A KEGG organism pathway
Organism: Mycoplasmoides gallisepticum NC06_2006.080-5-2P (Prokaryotes > Bacteria > Mycoplasmatota > Mycoplasmoides)
Projected from a reference pathway through KEGG orthologs, so not all of it need apply to this organism.

Genes
eno (HFMG06NCA_3803): Enolase [K01689; EC 4.2.1.11]
rnr (HFMG06NCA_3450): exoribonuclease R (VacB) [K12573; EC 3.1.13.1]
cvfA (HFMG06NCA_3541): 2',3'-cyclic-nucleotide 2'-phosphodiesterase [K18682; EC 3.1.-.-]
HFMG06NCA_0133: hydrolase [K12574; EC 3.1.-.-]
HFMG06NCA_0589: putative hydrolase [K12574; EC 3.1.-.-]
pfkA (HFMG06NCA_3577): 6-phosphofructokinase [K00850; EC 2.7.1.11]
dnaK (HFMG06NCA_4105): chaperone protein dnaK (Heat shock protein 70) [K04043]
groEL (HFMG06NCA_3562): 60 kDa chaperonin Cpn60 [K04077; EC 5.6.1.7]

This pathway is RNA degradation - Mycoplasmoides gallisepticum NC06_2006.080-5-2P.
KEGG pathway mgn03018
Class: Genetic Information Processing > Folding, sorting and degradation
